Glutathione metabolism in Prevotella sp. 885
Subsystem of 2022527.0 (lanl/friendlyNets), a genome-scale metabolic model of Prevotella sp. 885. It holds 3 reactions and 3 genes.
The model file names no subsystems; reactions are grouped by the subsystem or pathway that their identifiers have in BiGG, VMH, KEGG or MetaCyc, so a group may be only a fragment of its pathway.

reaction | equation | compartment | EC | gene rule | PMID
rxn00205_c0: Glutathione:hydrogen-peroxide oxidoreductase | 2 GSH + H2O2 => Oxidized glutathione + 2 H2O | cytosol | 1.11.1.9 | WP_094881741.1 | -
rxn00350_c0: glutathione gamma-glutamylaminopeptidase | H2O + GSH => L-Glutamate + Cys-Gly | cytosol | 2.3.2.2, 3.4.19.13 | - | -
rxn00650_c0: L-cysteinylglycine dipeptidase | Cys-Gly + H2O <=> Glycine + L-Cysteine | cytosol | 3.4.11.1, 3.4.11.2, 3.4.11.23 | WP_094879354.1 or WP_094879557.1 | -